A KEGG organism pathway
Organism: Corynebacterium ulcerans 0102 (Prokaryotes > Bacteria > Actinomycetota > Corynebacterium) (part 2 of 5)
Derived from the reference map by orthology, which does not show that the pathway is active here.

[Reaction sequence 11]
(2) 1-Deoxy-D-xylulose 5-phosphate <=> 2-C-Methyl-D-erythritol 4-phosphate. 2-C-Methyl-D-erythritol 4-phosphate + NADP+ <=> 1-Deoxy-D-xylulose 5-phosphate + NADPH + H+ (R05688, EC 1.1.1.267). Catalysed by 1-deoxy-D-xylulose-5-phosphate reductoisomerase: dxr (CULC0102_1529).
(3) 2-C-Methyl-D-erythritol 4-phosphate <=> 4-(Cytidine 5'-diphospho)-2-C-methyl-D-erythritol. 2-C-Methyl-D-erythritol 4-phosphate + CTP <=> 4-(Cytidine 5'-diphospho)-2-C-methyl-D-erythritol + Diphosphate (R05633, EC 2.7.7.60). Catalysed by 2-C-methyl-D-erythritol 4-phosphate cytidylyltransferase: ispD (CULC0102_1978).
(4) 4-(Cytidine 5'-diphospho)-2-C-methyl-D-erythritol <=> 2-Phospho-4-(cytidine 5'-diphospho)-2-C-methyl-D-erythritol. 4-(Cytidine 5'-diphospho)-2-C-methyl-D-erythritol + ATP <=> 2-Phospho-4-(cytidine 5'-diphospho)-2-C-methyl-D-erythritol + ADP (R05634, EC 2.7.1.148). Catalysed by 4-diphosphocytidyl-2-C-methyl-D-erythritol kinase: ispE (CULC0102_0836).
(5) 2-Phospho-4-(cytidine 5'-diphospho)-2-C-methyl-D-erythritol <=> 2-C-Methyl-D-erythritol 2,4-cyclodiphosphate. 2-Phospho-4-(cytidine 5'-diphospho)-2-C-methyl-D-erythritol <=> 2-C-Methyl-D-erythritol 2,4-cyclodiphosphate + CMP (R05637, EC 4.6.1.12). Catalysed by 2-C-methyl-D-erythritol 2,4-cyclodiphosphate synthase: ispF (CULC0102_1977).
(6) 2-C-Methyl-D-erythritol 2,4-cyclodiphosphate <=> 1-Hydroxy-2-methyl-2-butenyl 4-diphosphate. 2-C-Methyl-D-erythritol 2,4-cyclodiphosphate + 2 Reduced ferredoxin <=> 1-Hydroxy-2-methyl-2-butenyl 4-diphosphate + H2O + 2 Oxidized ferredoxin (R08689, EC 1.17.7.1). Catalysed by (E)-4-hydroxy-3-methylbut-2-enyl-diphosphate synthase: ispG (CULC0102_1527). Alternatively: 1-Hydroxy-2-methyl-2-butenyl 4-diphosphate + H2O + Oxidized flavodoxin <=> 2-C-Methyl-D-erythritol 2,4-cyclodiphosphate + Reduced flavodoxin (R10859, EC 1.17.7.3). Catalysed by (E)-4-hydroxy-3-methylbut-2-enyl-diphosphate synthase: ispG.
(7) 1-Hydroxy-2-methyl-2-butenyl 4-diphosphate <=> Isopentenyl diphosphate. 1-Hydroxy-2-methyl-2-butenyl 4-diphosphate + 2 Reduced ferredoxin + 2 H+ <=> Isopentenyl diphosphate + 2 Oxidized ferredoxin + H2O (R05884, EC 1.17.7.4). Catalysed by 4-hydroxy-3-methylbut-2-en-1-yl diphosphate reductase: ispH (CULC0102_0897).
(8) Isopentenyl diphosphate <=> Dimethylallyl diphosphate (R01123, EC 5.3.3.2). Catalysed by isopentenyl-diphosphate Delta-isomerase: idi (CULC0102_1758).

[Reaction sequence 12]
(1) L-Glutamyl-tRNA(Glu) <=> (S)-4-Amino-5-oxopentanoate. L-Glutamyl-tRNA(Glu) + NADPH + H+ <=> (S)-4-Amino-5-oxopentanoate + tRNA(Glu) + NADP+ (R04109, EC 1.2.1.70). Catalysed by glutamyl-tRNA reductase: hemA (CULC0102_0364).
(2) (S)-4-Amino-5-oxopentanoate <=> 5-Aminolevulinate. 5-Aminolevulinate <=> (S)-4-Amino-5-oxopentanoate (R02272, EC 5.4.3.8). Catalysed by glutamate-1-semialdehyde 2,1-aminomutase: hemL (CULC0102_0373).
(3) 5-Aminolevulinate <=> Porphobilinogen. 2 5-Aminolevulinate <=> Porphobilinogen + 2 H2O (R00036, EC 4.2.1.24). Catalysed by porphobilinogen synthase: hemB (CULC0102_0367).
(4) Porphobilinogen <=> Hydroxymethylbilane. 4 Porphobilinogen + H2O <=> Hydroxymethylbilane + 4 Ammonia (R00084, EC 2.5.1.61). Catalysed by hydroxymethylbilane synthase: hemC (CULC0102_0365).
(5) Hydroxymethylbilane <=> Uroporphyrinogen III. Hydroxymethylbilane <=> Uroporphyrinogen III + H2O (R03165, EC 4.2.1.75). Catalysed by uroporphyrinogen III methyltransferase / synthase: hemD (CULC0102_0366).
(6) Uroporphyrinogen III <=> Coproporphyrinogen III. Uroporphyrinogen III <=> Coproporphyrinogen III + 4 CO2 (R03197, EC 4.1.1.37). Catalysed by uroporphyrinogen decarboxylase: hemE (CULC0102_0370).
(7) Coproporphyrinogen III <=> Coproporphyrin III. Coproporphyrinogen III + 3 Oxygen <=> Coproporphyrin III + 3 Hydrogen peroxide (R04178, EC 1.3.3.15). Catalysed by protoporphyrinogen/coproporphyrinogen III oxidase: hemY (CULC0102_0371).
(8) Coproporphyrin III <=> Fe-coproporphyrin III. Fe-coproporphyrin III + 2 H+ <=> Coproporphyrin III + Fe2+ (R11329, EC 4.99.1.9). Catalysed by protoporphyrin/coproporphyrin ferrochelatase: hemH (CULC0102_1256).
(9) Fe-coproporphyrin III <=> Heme. Fe-coproporphyrin III + 2 Hydrogen peroxide <=> Heme + 2 CO2 + 4 H2O (R11522, EC 1.3.98.5). Catalysed by hydrogen peroxide-dependent heme synthase: CULC0102_1421.

[Reaction sequence 13]
(1) ADP <=> dADP. dADP + Thioredoxin disulfide + H2O <=> Thioredoxin + ADP (R02017, EC 1.17.4.1). Catalysed by ribonucleoside-diphosphate reductase alpha chain: nrdE (CULC0102_1890); ribonucleoside-diphosphate reductase beta chain: nrdF1 (CULC0102_1888), nrdF2 (CULC0102_1942).
(2) dADP <=> dATP. ATP + dADP <=> ADP + dATP (R01137, EC 2.7.4.6). Catalysed by nucleoside-diphosphate kinase: ndk (CULC0102_1806).
(3) New starting compound: GDP <=> dGDP. dGDP + Thioredoxin disulfide + H2O <=> GDP + Thioredoxin (R02019, EC 1.17.4.1). Catalysed by ribonucleoside-diphosphate reductase alpha chain: nrdE; ribonucleoside-diphosphate reductase beta chain: nrdF1, nrdF2.
(4) dGDP <=> dGTP. ATP + dGDP <=> ADP + dGTP (R01857, EC 2.7.4.6). Catalysed by nucleoside-diphosphate kinase: ndk.
(5) New starting compound: CDP <=> dCDP. dCDP + Thioredoxin disulfide + H2O <=> Thioredoxin + CDP (R02024, EC 1.17.4.1). Catalysed by ribonucleoside-diphosphate reductase alpha chain: nrdE; ribonucleoside-diphosphate reductase beta chain: nrdF1, nrdF2.
(6) dCDP <=> dCTP. ATP + dCDP <=> ADP + dCTP (R02326, EC 2.7.4.6). Catalysed by nucleoside-diphosphate kinase: ndk.
(7) New starting compound: UDP <=> dUDP. dUDP + Thioredoxin disulfide + H2O <=> Thioredoxin + UDP (R02018, EC 1.17.4.1). Catalysed by ribonucleoside-diphosphate reductase alpha chain: nrdE; ribonucleoside-diphosphate reductase beta chain: nrdF1, nrdF2.
(8) dUDP <=> dUTP. ATP + dUDP <=> ADP + dUTP (R02331, EC 2.7.4.6). Catalysed by nucleoside-diphosphate kinase: ndk.

[Reaction sequence 14]
(1) UDP <=> dUDP. Reaction R02018 (nrdE, nrdF1, nrdF2), as in step 7 of reaction sequence 13.
(2) dUDP <=> dUTP. Reaction R02331 (ndk), as in step 8 of reaction sequence 13.
(3) dUTP <=> dUMP. dUTP + H2O <=> dUMP + Diphosphate (R02100, EC 3.6.1.23). Catalysed by dUTP diphosphatase: dut2 (CULC0102_0509), dut1 (CULC0102_1429).
(4) dUMP <=> dTMP. dUMP + 5,10-Methylenetetrahydrofolate <=> Dihydrofolate + dTMP (R02101, EC 2.1.1.45). Catalysed by thymidylate synthase: thyA (CULC0102_0786). Alternatively: 5,10-Methylenetetrahydrofolate + dUMP + NADPH + H+ <=> Tetrahydrofolate + dTMP + NADP+ (R06613, EC 2.1.1.148). Catalysed by thymidylate synthase (FAD): thyX (CULC0102_1492).
(5) dTMP <=> dTDP. ATP + dTMP <=> ADP + dTDP (R02094, EC 2.7.4.9). Catalysed by dTMP kinase: tmk (CULC0102_0675).
(6) dTDP <=> dTTP. ATP + dTDP <=> ADP + dTTP (R02093, EC 2.7.4.6). Catalysed by nucleoside-diphosphate kinase: ndk.

[Reaction sequence 15]
(1) D-Fructose 6-phosphate <=> D-Glucosamine 6-phosphate. L-Glutamine + D-Fructose 6-phosphate <=> L-Glutamate + D-Glucosamine 6-phosphate (R00768, EC 2.6.1.16). Catalysed by glutamine---fructose-6-phosphate transaminase (isomerizing): glmS (CULC0102_1728).
(2) D-Glucosamine 6-phosphate <=> alpha-D-Glucosamine 1-phosphate. alpha-D-Glucosamine 1-phosphate <=> D-Glucosamine 6-phosphate (R02060, EC 5.4.2.10). Catalysed by phosphoglucosamine mutase: glmM (CULC0102_0563).
(3) alpha-D-Glucosamine 1-phosphate <=> N-Acetyl-alpha-D-glucosamine 1-phosphate. Acetyl-CoA + alpha-D-Glucosamine 1-phosphate <=> CoA + N-Acetyl-alpha-D-glucosamine 1-phosphate (R05332, EC 2.3.1.157). Catalysed by bifunctional UDP-N-acetylglucosamine pyrophosphorylase / glucosamine-1-phosphate N-acetyltransferase: glmU (CULC0102_0860).
(4) N-Acetyl-alpha-D-glucosamine 1-phosphate <=> UDP-N-acetyl-alpha-D-glucosamine. UTP + N-Acetyl-alpha-D-glucosamine 1-phosphate <=> Diphosphate + UDP-N-acetyl-alpha-D-glucosamine (R00416, EC 2.7.7.23). Catalysed by bifunctional UDP-N-acetylglucosamine pyrophosphorylase / glucosamine-1-phosphate N-acetyltransferase: glmU.
(5) UDP-N-acetyl-alpha-D-glucosamine <=> UDP-N-acetyl-3-(1-carboxyvinyl)-D-glucosamine. Phosphoenolpyruvate + UDP-N-acetyl-alpha-D-glucosamine <=> UDP-N-acetyl-3-(1-carboxyvinyl)-D-glucosamine + Orthophosphate (R00660, EC 2.5.1.7). Catalysed by UDP-N-acetylglucosamine 1-carboxyvinyltransferase: murA (CULC0102_1912).
(6) UDP-N-acetyl-3-(1-carboxyvinyl)-D-glucosamine <=> UDP-N-acetylmuramate. UDP-N-acetylmuramate + NAD+ <=> UDP-N-acetyl-3-(1-carboxyvinyl)-D-glucosamine + NADH + H+ (R03191, EC 1.3.1.98). Catalysed by UDP-N-acetylmuramate dehydrogenase: murB (CULC0102_0348). Alternatively: UDP-N-acetylmuramate + NADP+ <=> UDP-N-acetyl-3-(1-carboxyvinyl)-D-glucosamine + NADPH + H+ (R03192, EC 1.3.1.98). Catalysed by UDP-N-acetylmuramate dehydrogenase: murB.

[Reaction sequence 16 (genes listed for only part of it)]
(1) Phosphoenolpyruvate + D-Erythrose 4-phosphate <=> 2-Dehydro-3-deoxy-D-arabino-heptonate 7-phosphate. Phosphoenolpyruvate + D-Erythrose 4-phosphate + H2O <=> 2-Dehydro-3-deoxy-D-arabino-heptonate 7-phosphate + Orthophosphate (R01826, EC 2.5.1.54). Catalysed by 3-deoxy-7-phosphoheptulonate synthase: aroG (CULC0102_1648).
(2) 2-Dehydro-3-deoxy-D-arabino-heptonate 7-phosphate <=> 3-Dehydroquinate. 2-Dehydro-3-deoxy-D-arabino-heptonate 7-phosphate <=> 3-Dehydroquinate + Orthophosphate (R03083, EC 4.2.3.4). Catalysed by 3-dehydroquinate synthase: aroB (CULC0102_1370).
(3) 3-Dehydroquinate <=> 3-Dehydroshikimate. 3-Dehydroquinate <=> 3-Dehydroshikimate + H2O (R03084, EC 4.2.1.10). Catalysed by 3-dehydroquinate dehydratase II: aroQ (CULC0102_1369).
(4) 3-Dehydroshikimate <=> Shikimate. Reaction R02413. No gene is listed for this step.
(5) Shikimate <=> Shikimate 3-phosphate. ATP + Shikimate <=> ADP + Shikimate 3-phosphate (R02412, EC 2.7.1.71). Catalysed by shikimate kinase: aroK (CULC0102_1371).
(6) Shikimate 3-phosphate <=> 5-O-(1-Carboxyvinyl)-3-phosphoshikimate. Phosphoenolpyruvate + Shikimate 3-phosphate <=> Orthophosphate + 5-O-(1-Carboxyvinyl)-3-phosphoshikimate (R03460, EC 2.5.1.19). Catalysed by 3-phosphoshikimate 1-carboxyvinyltransferase: aroA (CULC0102_0688).
(7) 5-O-(1-Carboxyvinyl)-3-phosphoshikimate <=> Chorismate. 5-O-(1-Carboxyvinyl)-3-phosphoshikimate <=> Chorismate + Orthophosphate (R01714, EC 4.2.3.5). Catalysed by chorismate synthase: aroC (CULC0102_1372).

[Reaction sequence 17]
(1) Chorismate <=> Anthranilate. Chorismate + Ammonia <=> Anthranilate + Pyruvate + H2O (R00985, EC 4.1.3.27). Catalysed by anthranilate synthase component I: trpE (CULC0102_2324); anthranilate synthase component II: trpG (CULC0102_2325). Alternatively: Chorismate + L-Glutamine <=> Anthranilate + Pyruvate + L-Glutamate (R00986, EC 4.1.3.27). Catalysed by anthranilate synthase component I: trpE; anthranilate synthase component II: trpG.
(2) Anthranilate <=> N-(5-Phospho-D-ribosyl)anthranilate. N-(5-Phospho-D-ribosyl)anthranilate + Diphosphate <=> Anthranilate + 5-Phospho-alpha-D-ribose 1-diphosphate (R01073, EC 2.4.2.18). Catalysed by anthranilate phosphoribosyltransferase: trpD (CULC0102_2326).
(3) N-(5-Phospho-D-ribosyl)anthranilate <=> 1-(2-Carboxyphenylamino)-1-deoxy-D-ribulose 5-phosphate (R03509, EC 5.3.1.24). Catalysed by indole-3-glycerol phosphate synthase / phosphoribosylanthranilate isomerase: trpC1 (CULC0102_2327); phosphoribosyl isomerase A: hisA.
(4) 1-(2-Carboxyphenylamino)-1-deoxy-D-ribulose 5-phosphate <=> Indoleglycerol phosphate. 1-(2-Carboxyphenylamino)-1-deoxy-D-ribulose 5-phosphate <=> Indoleglycerol phosphate + CO2 + H2O (R03508, EC 4.1.1.48). Catalysed by indole-3-glycerol phosphate synthase: trpC2 (CULC0102_1586); indole-3-glycerol phosphate synthase / phosphoribosylanthranilate isomerase: trpC1.
(5) Indoleglycerol phosphate <=> L-Tryptophan. L-Serine + Indoleglycerol phosphate <=> L-Tryptophan + D-Glyceraldehyde 3-phosphate + H2O (R02722, EC 4.2.1.20). Catalysed by tryptophan synthase alpha chain: trpA (CULC0102_2329); tryptophan synthase beta chain: trpB (CULC0102_2328).

[Reaction sequence 18]
(1) L-Aspartate <=> 4-Phospho-L-aspartate. Reaction R00480 (lysC), as in step 1 of reaction sequence 8.
(2) 4-Phospho-L-aspartate <=> L-Aspartate 4-semialdehyde. Reaction R02291 (asd), as in step 2 of reaction sequence 8.
(3) L-Aspartate 4-semialdehyde <=> L-Homoserine. L-Homoserine + NAD+ <=> L-Aspartate 4-semialdehyde + NADH + H+ (R01773, EC 1.1.1.3). Catalysed by homoserine dehydrogenase: hom (CULC0102_0992). Alternatively: L-Homoserine + NADP+ <=> L-Aspartate 4-semialdehyde + NADPH + H+ (R01775, EC 1.1.1.3). Catalysed by homoserine dehydrogenase: hom.
(4) L-Homoserine <=> O-Phospho-L-homoserine. ATP + L-Homoserine <=> ADP + O-Phospho-L-homoserine (R01771, EC 2.7.1.39). Catalysed by homoserine kinase: thrB (CULC0102_0993).
(5) O-Phospho-L-homoserine <=> L-Threonine. O-Phospho-L-homoserine + H2O <=> L-Threonine + Orthophosphate (R01466, EC 4.2.3.1). Catalysed by threonine synthase: thrC (CULC0102_1697).

[Reaction sequence 19]
(1) Very-long-chain acyl-CoA <=> Very-long-chain alpha-carboxyacyl-CoA. ATP + Very-long-chain acyl-CoA + HCO3- <=> ADP + Orthophosphate + Very-long-chain alpha-carboxyacyl-CoA (R13256, EC 6.4.1.-). Catalysed by acetyl-CoA/propionyl-CoA/long-chain acyl-CoA carboxylase, biotin carboxylase, biotin carboxyl carrier protein: accBC (CULC0102_0635); long-chain acyl-CoA carboxylase carboxyl transferase subunit: accD (CULC0102_2177); propionyl-CoA/long-chain acyl-CoA carboxylase carboxyl transferase subunit: dtsR2 (CULC0102_0644), dtsR1 (CULC0102_0645); acyl-CoA carboxylase epsilon subunit: accE (CULC0102_0643).
(2) New starting compound: Meromycolic acid <=> Meromycoloyl-[acp Pks13]. ATP + Meromycolic acid + Acyl-carrier protein <=> AMP + Diphosphate + Meromycoloyl-[acp Pks13] (R13274, EC 6.2.1.-). Catalysed by fatty acyl-AMP ligase FadD32: fadD (CULC0102_2179).
(3) Meromycoloyl-[acp Pks13] + Very-long-chain alpha-carboxyacyl-CoA + alpha,alpha-Trehalose <=> Trehalose mycolic-beta-ketoester. Meromycoloyl-[acp] + Very-long-chain alpha-carboxyacyl-CoA + alpha,alpha-Trehalose <=> Trehalose mycolic-beta-ketoester + CoA + CO2 + Acyl-carrier protein (R13275). Catalysed by polyketide synthase 13: pks (CULC0102_2178).
(4) Trehalose mycolic-beta-ketoester <=> Trehalose monomycolate. Trehalose monomycolate + NADP+ <=> Trehalose mycolic-beta-ketoester + NADPH + H+ (R13276). Catalysed by mycolic acid reductase: cmrA (CULC0102_1849).
(5) Trehalose monomycolate <=> Trehalose dimycolate. 2 Trehalose monomycolate <=> alpha,alpha-Trehalose + Trehalose dimycolate (R13277, EC 2.3.1.122). Catalysed by diacylglycerol O-acyltransferase / trehalose O-mycolyltransferase / mycolyltransferase Ag85: cmtB (CULC0102_2184).
(6) From the product of step 4: Trehalose monomycolate <=> mAGP. Trehalose monomycolate + AGP <=> alpha,alpha-Trehalose + mAGP (R13278, EC 2.3.1.-). Catalysed by diacylglycerol O-acyltransferase / trehalose O-mycolyltransferase / mycolyltransferase Ag85: cmtB.
(7) From the product of step 4: Trehalose monomycolate + D-Glucose <=> Glucose monomycolate. Trehalose monomycolate + D-Glucose <=> alpha,alpha-Trehalose + Glucose monomycolate (R13280, EC 2.3.1.-). Catalysed by diacylglycerol O-acyltransferase / trehalose O-mycolyltransferase / mycolyltransferase Ag85: cmtB.

[Reaction sequence 20]
(1) L-Glutamate <=> N-Acetyl-L-glutamate. Acetyl-CoA + L-Glutamate <=> CoA + N-Acetyl-L-glutamate (R00259, EC 2.3.1.1). Catalysed by glutamate N-acetyltransferase / amino-acid N-acetyltransferase: argJ (CULC0102_1127); N-acetylglutamate synthase: CULC0102_2046.
(2) N-Acetyl-L-glutamate <=> N-Acetyl-L-glutamate 5-phosphate. ATP + N-Acetyl-L-glutamate <=> ADP + N-Acetyl-L-glutamate 5-phosphate (R02649, EC 2.7.2.8). Catalysed by acetylglutamate kinase: argB (CULC0102_1128).
(3) N-Acetyl-L-glutamate 5-phosphate <=> N-Acetyl-L-glutamate 5-semialdehyde. N-Acetyl-L-glutamate 5-semialdehyde + Orthophosphate + NADP+ <=> N-Acetyl-L-glutamate 5-phosphate + NADPH + H+ (R03443, EC 1.2.1.38). Catalysed by N-acetyl-gamma-glutamyl-phosphate reductase: argC (CULC0102_1126).
(4) N-Acetyl-L-glutamate 5-semialdehyde <=> N-Acetylornithine. N-Acetylornithine + 2-Oxoglutarate <=> N-Acetyl-L-glutamate 5-semialdehyde + L-Glutamate (R02283, EC 2.6.1.11). Catalysed by acetylornithine/N-succinyldiaminopimelate aminotransferase: argD.
(5) N-Acetylornithine <=> L-Ornithine. N-Acetylornithine + L-Glutamate <=> L-Ornithine + N-Acetyl-L-glutamate (R02282, EC 2.3.1.35). Catalysed by glutamate N-acetyltransferase / amino-acid N-acetyltransferase: argJ.

[Reaction sequence 21]
(1) IMP <=> Xanthosine 5'-phosphate. IMP + NAD+ + H2O <=> Xanthosine 5'-phosphate + NADH + H+ (R01130, EC 1.1.1.205). Catalysed by IMP dehydrogenase: guaB (CULC0102_0581), CULC0102_0582.
(2) Xanthosine 5'-phosphate <=> GMP. ATP + Xanthosine 5'-phosphate + Ammonia <=> AMP + Diphosphate + GMP (R01230, EC 6.3.5.2). Catalysed by GMP synthase (glutamine-hydrolysing): guaA (CULC0102_0584), CULC0102_1261. Alternatively: ATP + Xanthosine 5'-phosphate + L-Glutamine + H2O <=> AMP + Diphosphate + GMP + L-Glutamate (R01231, EC 6.3.5.2). Catalysed by GMP synthase (glutamine-hydrolysing): guaA, CULC0102_1261.
(3) GMP <=> GDP. ATP + GMP <=> ADP + GDP (R00332, EC 2.7.4.8). Catalysed by guanylate kinase: gmk (CULC0102_1355).
(4) GDP <=> GTP. ATP + GDP <=> ADP + GTP (R00330, EC 2.7.4.6). Catalysed by nucleoside-diphosphate kinase: ndk.

[Reaction sequence 22]
(1) Pantothenate <=> D-4'-Phosphopantothenate. ATP + Pantothenate <=> ADP + D-4'-Phosphopantothenate (R03018, EC 2.7.1.33). Catalysed by type I pantothenate kinase: coaA (CULC0102_0882).
(2) D-4'-Phosphopantothenate <=> (R)-4'-Phosphopantothenoyl-L-cysteine. CTP + D-4'-Phosphopantothenate + L-Cysteine <=> CMP + Diphosphate + (R)-4'-Phosphopantothenoyl-L-cysteine (R04231, EC 6.3.2.5). Catalysed by phosphopantothenoylcysteine decarboxylase / phosphopantothenate---cysteine ligase: dfp (CULC0102_1353).
(3) (R)-4'-Phosphopantothenoyl-L-cysteine <=> Pantetheine 4'-phosphate. (R)-4'-Phosphopantothenoyl-L-cysteine <=> Pantetheine 4'-phosphate + CO2 (R03269, EC 4.1.1.36). Catalysed by phosphopantothenoylcysteine decarboxylase / phosphopantothenate---cysteine ligase: dfp.
(4) Pantetheine 4'-phosphate <=> Dephospho-CoA. ATP + Pantetheine 4'-phosphate <=> Diphosphate + Dephospho-CoA (R03035, EC 2.7.7.3). Catalysed by pantetheine-phosphate adenylyltransferase: coaD (CULC0102_1097).
(5) Dephospho-CoA <=> CoA. ATP + Dephospho-CoA <=> ADP + CoA (R00130, EC 2.7.1.24). Catalysed by dephospho-CoA kinase: coaE (CULC0102_1110).

[Reaction sequence 23]
(1) Pimeloyl-[acyl-carrier protein] <=> 8-Amino-7-oxononanoate. Pimeloyl-[acyl-carrier protein] + L-Alanine <=> 8-Amino-7-oxononanoate + Acyl-carrier protein + CO2 (R10124, EC 2.3.1.47). Catalysed by 8-amino-7-oxononanoate synthase: bioF (CULC0102_1407).
(2) New starting compound: Pimeloyl-CoA <=> 8-Amino-7-oxononanoate. Pimeloyl-CoA + L-Alanine <=> 8-Amino-7-oxononanoate + CoA + CO2 (R03210, EC 2.3.1.47). Catalysed by 8-amino-7-oxononanoate synthase: bioF.
(3) 8-Amino-7-oxononanoate <=> 7,8-Diaminononanoate. S-Adenosyl-L-methionine + 8-Amino-7-oxononanoate <=> S-Adenosyl-4-methylthio-2-oxobutanoate + 7,8-Diaminononanoate (R03231, EC 2.6.1.62). Catalysed by adenosylmethionine---8-amino-7-oxononanoate aminotransferase: bioA (CULC0102_1150).
(4) 7,8-Diaminononanoate <=> Dethiobiotin. ATP + 7,8-Diaminononanoate + CO2 <=> ADP + Orthophosphate + Dethiobiotin (R03182, EC 6.3.3.3). Catalysed by dethiobiotin synthetase: bioD1 (CULC0102_1148), bioD2 (CULC0102_1151).
(5) Dethiobiotin <=> Biotin. Dethiobiotin + Sulfur donor + 2 S-Adenosyl-L-methionine + 2 e- + 2 H+ <=> Biotin + 2 L-Methionine + 2 5'-Deoxyadenosine (R01078, EC 2.8.1.6). Catalysed by biotin synthase: bioB1 (CULC0102_0083), bioB2 (CULC0102_1082).

[Reaction sequence 24]
(1) Decaprenol phosphate + UDP-N-acetyl-D-glucosamine <=> GlcNAc-pyrophosphoryldecaprenol. UDP-N-acetyl-D-glucosamine + Decaprenol phosphate <=> UMP + GlcNAc-pyrophosphoryldecaprenol (R12075, EC 2.7.8.35). Catalysed by UDP-GlcNAc:undecaprenyl-phosphate/decaprenyl-phosphate GlcNAc-1-phosphate transferase: rfe (CULC0102_1000).
(2) GlcNAc-pyrophosphoryldecaprenol + dTDP-L-rhamnose <=> Rhamnosyl-N-acetyl-glucosaminyl-decaprenyl diphosphate. dTDP-L-rhamnose + GlcNAc-pyrophosphoryldecaprenol <=> dTDP + Rhamnosyl-N-acetyl-glucosaminyl-decaprenyl diphosphate (R12077, EC 2.4.1.289). Catalysed by N-acetylglucosaminyl-diphospho-decaprenol L-rhamnosyltransferase: CULC0102_0663.
(3) Rhamnosyl-N-acetyl-glucosaminyl-decaprenyl diphosphate + UDP-alpha-D-galactofuranose <=> Glycolipid 3. UDP-alpha-D-galactofuranose + Rhamnosyl-N-acetyl-glucosaminyl-decaprenyl diphosphate <=> UDP + Glycolipid 3 (R12078, EC 2.4.1.287). Catalysed by rhamnopyranosyl-N-acetylglucosaminyl-diphospho-decaprenol beta-1,3/1,4-galactofuranosyltransferase: CULC0102_0153.
(4) Glycolipid 3 <=> Glycolipid 4. UDP-alpha-D-galactofuranose + Glycolipid 3 <=> UDP + Glycolipid 4 (R12079, EC 2.4.1.287). Catalysed by rhamnopyranosyl-N-acetylglucosaminyl-diphospho-decaprenol beta-1,3/1,4-galactofuranosyltransferase: CULC0102_0153.
(5) Glycolipid 4 <=> Glycolipid 5. UDP-alpha-D-galactofuranose + Glycolipid 4 <=> UDP + Glycolipid 5 (R12080, EC 2.4.1.288). Catalysed by galactofuranosylgalactofuranosylrhamnosyl-N-acetylglucosaminyl-diphospho-decaprenol beta-1,5/1,6-galactofuranosyltransferase: glfT (CULC0102_2189).

[Reaction sequence 25]
(1) IMP <=> N6-(1,2-Dicarboxyethyl)-AMP. GTP + IMP + L-Aspartate <=> GDP + Orthophosphate + N6-(1,2-Dicarboxyethyl)-AMP (R01135, EC 6.3.4.4). Catalysed by adenylosuccinate synthase: purA (CULC0102_2075).
(2) N6-(1,2-Dicarboxyethyl)-AMP <=> AMP. N6-(1,2-Dicarboxyethyl)-AMP <=> Fumarate + AMP (R01083, EC 4.3.2.2). Catalysed by adenylosuccinate lyase: purB.
(3) AMP <=> ADP. ATP + AMP <=> 2 ADP (R00127, EC 2.7.4.3). Catalysed by adenylate kinase: adk (CULC0102_0479).
(4) ADP <=> ATP. ATP + NDP <=> ADP + Nucleoside triphosphate (R00331, EC 2.7.4.6). Catalysed by nucleoside-diphosphate kinase: ndk.

[Reaction sequence 26]
(1) Tetrahydrofolate <=> 5,10-Methylenetetrahydrofolate. 5,10-Methylenetetrahydrofolate + Glycine + H2O <=> Tetrahydrofolate + L-Serine (R00945, EC 2.1.2.1). Catalysed by glycine hydroxymethyltransferase: glyA (CULC0102_0883).
(2) 5,10-Methylenetetrahydrofolate <=> 5,10-Methenyltetrahydrofolate. 5,10-Methylenetetrahydrofolate + NADP+ <=> 5,10-Methenyltetrahydrofolate + NADPH (R01220, EC 1.5.1.5). Catalysed by methylenetetrahydrofolate dehydrogenase (NADP+) / methenyltetrahydrofolate cyclohydrolase: folD (CULC0102_0603).
(3) 5,10-Methenyltetrahydrofolate <=> 10-Formyltetrahydrofolate. 5,10-Methenyltetrahydrofolate + H2O <=> 10-Formyltetrahydrofolate + H+ (R01655, EC 3.5.4.9). Catalysed by methylenetetrahydrofolate dehydrogenase (NADP+) / methenyltetrahydrofolate cyclohydrolase: folD.
(4) 10-Formyltetrahydrofolate <=> Tetrahydrofolate. Tetrahydrofolate + Formate + ATP <=> ADP + Orthophosphate + 10-Formyltetrahydrofolate (R00943, EC 6.3.4.3). Catalysed by formate--tetrahydrofolate ligase: fhs (CULC0102_1224).

[Reaction sequence 27]
(1) alpha-D-Glucose <=> alpha-D-Glucose 6-phosphate. Reaction R01786 (glk, nagK), as in step 1 of reaction sequence 6. Alternatively: Reaction R02189 (ppgK), as in step 1 of reaction sequence 6.
(2) alpha-D-Glucose 6-phosphate <=> D-Glucose 1-phosphate. D-Glucose 1-phosphate <=> alpha-D-Glucose 6-phosphate (R00959, EC 5.4.2.2). Catalysed by phosphoglucomutase: pgm (CULC0102_1907).
(3) D-Glucose 1-phosphate <=> UDP-glucose. UTP + D-Glucose 1-phosphate <=> Diphosphate + UDP-glucose (R00289, EC 2.7.7.9). Catalysed by UTP--glucose-1-phosphate uridylyltransferase: galU (CULC0102_0822).

[Reaction sequence 28]
(1) Glycine + Lipoylprotein <=> [Protein]-S8-aminomethyldihydrolipoyllysine + CO2 (R03425, EC 1.4.4.2). Catalysed by glycine cleavage system P protein (glycine dehydrogenase): gcvP (CULC0102_1674).
(2) [Protein]-S8-aminomethyldihydrolipoyllysine + Tetrahydrofolate <=> Dihydrolipoylprotein + 5,10-Methylenetetrahydrofolate + Ammonia (R04125, EC 2.1.2.10). Catalysed by glycine cleavage system T protein (aminomethyltransferase): gcvT (CULC0102_1675).
(3) Dihydrolipoylprotein <=> Lipoylprotein. Dihydrolipoylprotein + NAD+ <=> Lipoylprotein + NADH + H+ (R03815, EC 1.8.1.4). Catalysed by dihydrolipoyl dehydrogenase: lpd.
(4) From the substrate of step 2: Glycine + Tetrahydrofolate <=> Ammonia + 5,10-Methylenetetrahydrofolate. Glycine + Tetrahydrofolate + NAD+ <=> 5,10-Methylenetetrahydrofolate + Ammonia + CO2 + NADH + H+ (R01221, EC 1.4.1.27). Catalysed by glycine cleavage system P protein (glycine dehydrogenase): gcvP; dihydrolipoyl dehydrogenase: lpd; glycine cleavage system T protein (aminomethyltransferase): gcvT; glycine cleavage system H protein: gcvH (CULC0102_1676).

[Reaction sequence 29]
(1) D-Galactose <=> alpha-D-Galactose (R10619, EC 5.1.3.3). Catalysed by aldose 1-epimerase: CULC0102_0964.
(2) alpha-D-Galactose <=> alpha-D-Galactose 1-phosphate. ATP + alpha-D-Galactose <=> ADP + alpha-D-Galactose 1-phosphate (R01092, EC 2.7.1.6). Catalysed by galactokinase: galK1 (CULC0102_0968), galK2 (CULC0102_1707).
(3) alpha-D-Galactose 1-phosphate + UDP-glucose <=> UDP-alpha-D-galactose + D-Glucose 1-phosphate. UDP-glucose + alpha-D-Galactose 1-phosphate <=> D-Glucose 1-phosphate + UDP-alpha-D-galactose (R00955, EC 2.7.7.12). Catalysed by UDPglucose--hexose-1-phosphate uridylyltransferase: galT (CULC0102_0967).
(4) UDP-alpha-D-galactose <=> UDP-glucose. UDP-glucose <=> UDP-alpha-D-galactose (R00291, EC 5.1.3.2). Catalysed by UDP-glucose 4-epimerase: galE (CULC0102_1443).

[Reaction sequence 30]
(1) 3-Methyl-2-oxobutanoic acid + Acetyl-CoA <=> alpha-Isopropylmalate. alpha-Isopropylmalate + CoA <=> Acetyl-CoA + 3-Methyl-2-oxobutanoic acid + H2O (R01213, EC 2.3.3.13). Catalysed by 2-isopropylmalate synthase: leuA (CULC0102_0248).
(2) alpha-Isopropylmalate => (2R,3S)-3-Isopropylmalate. alpha-Isopropylmalate <=> 2-Isopropylmaleate + H2O (R03968, EC 4.2.1.33). Catalysed by 3-isopropylmalate/(R)-2-methylmalate dehydratase large subunit: leuC (CULC0102_1085); 3-isopropylmalate/(R)-2-methylmalate dehydratase small subunit: leuD (CULC0102_1086). Then: (2R,3S)-3-Isopropylmalate <=> 2-Isopropylmaleate + H2O (R04001, EC 4.2.1.33). Catalysed by 3-isopropylmalate/(R)-2-methylmalate dehydratase large subunit: leuC; 3-isopropylmalate/(R)-2-methylmalate dehydratase small subunit: leuD.
(3) (2R,3S)-3-Isopropylmalate <=> 4-Methyl-2-oxopentanoate. (2R,3S)-3-Isopropylmalate + NAD+ <=> (2S)-2-Isopropyl-3-oxosuccinate + NADH + H+ (R04426, EC 1.1.1.85). Catalysed by 3-isopropylmalate dehydrogenase: leuB (CULC0102_1060). Then: 4-Methyl-2-oxopentanoate + CO2 <=> (2S)-2-Isopropyl-3-oxosuccinate (R01652). Non-enzymatic.

[Reaction sequence 31]
(1) D-Glucose 1-phosphate <=> dTDP-glucose. dTTP + D-Glucose 1-phosphate <=> Diphosphate + dTDP-glucose (R02328, EC 2.7.7.24). Catalysed by glucose-1-phosphate thymidylyltransferase: CULC0102_0326.
(2) dTDP-glucose <=> dTDP-4-oxo-6-deoxy-D-glucose. dTDP-glucose <=> dTDP-4-oxo-6-deoxy-D-glucose + H2O (R06513, EC 4.2.1.46). Catalysed by dTDP-glucose 4,6-dehydratase: rmlB (CULC0102_0328).
(3) dTDP-4-oxo-6-deoxy-D-glucose <=> dTDP-4-dehydro-beta-L-rhamnose (R06514, EC 5.1.3.13). Catalysed by dTDP-4-dehydrorhamnose 3,5-epimerase/reductase: rmlC (CULC0102_0327).
(4) dTDP-4-dehydro-beta-L-rhamnose <=> dTDP-L-rhamnose. dTDP-L-rhamnose + NADP+ <=> dTDP-4-dehydro-beta-L-rhamnose + NADPH + H+ (R02777, EC 1.1.1.133). Catalysed by dTDP-4-dehydrorhamnose 3,5-epimerase/reductase: rmlC.

[Reaction sequence 32]
(1) Octanoyl-[acp] <=> [Lipoyl-carrier protein E2]-N6-octanoyl-L-lysine. Octanoyl-[acp] + Lipoyl-carrier protein E2 <=> [Lipoyl-carrier protein E2]-N6-octanoyl-L-lysine + Acyl-carrier protein (R12427, EC 2.3.1.181). Catalysed by lipoyl(octanoyl) transferase: lipB (CULC0102_1678).
(2) [Lipoyl-carrier protein E2]-N6-octanoyl-L-lysine <=> Enzyme N6-(dihydrolipoyl)lysine. [Lipoyl-carrier protein E2]-N6-octanoyl-L-lysine + [Fe-S] cluster scaffold protein carrying a [4Fe-4S]2+ cluster + 2 S-Adenosyl-L-methionine + 2 Reduced [2Fe-2S] ferredoxin + 8 H+ <=> Enzyme N6-(dihydrolipoyl)lysine + [Fe-S] cluster scaffold protein + 2 Hydrogen sulfide + 4 Fe2+ + 2 L-Methionine + 2 5'-Deoxyadenosine + 2 Oxidized [2Fe-2S] ferredoxin (R12423, EC 2.8.1.8). Catalysed by lipoyl synthase: CULC0102_1679.
(3) From the substrate of step 1: Octanoyl-[acp] <=> [Glycine cleavage system H]-N6-octanoyl-L-lysine. Octanoyl-[acp] + Glycine cleavage system H <=> [Glycine cleavage system H]-N6-octanoyl-L-lysine + Acyl-carrier protein (R12428, EC 2.3.1.181). Catalysed by lipoyl(octanoyl) transferase: lipB.
(4) [Glycine cleavage system H]-N6-octanoyl-L-lysine <=> Dihydrolipoylprotein. [Glycine cleavage system H]-N6-octanoyl-L-lysine + [Fe-S] cluster scaffold protein carrying a [4Fe-4S]2+ cluster + 2 S-Adenosyl-L-methionine + 2 Reduced [2Fe-2S] ferredoxin + 8 H+ <=> Dihydrolipoylprotein + [Fe-S] cluster scaffold protein + 2 Hydrogen sulfide + 4 Fe2+ + 2 L-Methionine + 2 5'-Deoxyadenosine + 2 Oxidized [2Fe-2S] ferredoxin (R12424, EC 2.8.1.8). Catalysed by lipoyl synthase: CULC0102_1679.

[Reaction sequence 33]
(1) 3-Phospho-D-glycerate <=> 3-Phosphonooxypyruvate. 3-Phospho-D-glycerate + NAD+ <=> 3-Phosphonooxypyruvate + NADH + H+ (R01513, EC 1.1.1.95). Catalysed by D-3-phosphoglycerate dehydrogenase / 2-oxoglutarate reductase: serA (CULC0102_1059).
(2) 3-Phosphonooxypyruvate <=> O-Phospho-L-serine. O-Phospho-L-serine + 2-Oxoglutarate <=> 3-Phosphonooxypyruvate + L-Glutamate (R04173, EC 2.6.1.52). Catalysed by phosphoserine aminotransferase: serC (CULC0102_0755).
(3) O-Phospho-L-serine <=> L-Serine. O-Phospho-L-serine + H2O <=> L-Serine + Orthophosphate (R00582, EC 3.1.3.3). Catalysed by phosphoserine phosphatase: serB (CULC0102_1880).

[Reaction sequence 34]
(1) Dimethylallyl diphosphate + Isopentenyl diphosphate <=> Geranyl diphosphate. Dimethylallyl diphosphate + Isopentenyl diphosphate <=> Diphosphate + Geranyl diphosphate (R01658, EC 2.5.1.1). Catalysed by geranylgeranyl diphosphate synthase, type I: idsA (CULC0102_1644).
(2) Geranyl diphosphate + Isopentenyl diphosphate <=> trans,trans-Farnesyl diphosphate. Geranyl diphosphate + Isopentenyl diphosphate <=> Diphosphate + trans,trans-Farnesyl diphosphate (R02003, EC 2.5.1.10). Catalysed by geranylgeranyl diphosphate synthase, type I: idsA.
(3) trans,trans-Farnesyl diphosphate + Isopentenyl diphosphate <=> Geranylgeranyl diphosphate. trans,trans-Farnesyl diphosphate + Isopentenyl diphosphate <=> Diphosphate + Geranylgeranyl diphosphate (R02061, EC 2.5.1.29). Catalysed by geranylgeranyl diphosphate synthase, type I: idsA.

[Reaction sequence 35]
(1) L-Glutamate <=> L-Glutamyl 5-phosphate. ATP + L-Glutamate <=> ADP + L-Glutamyl 5-phosphate (R00239, EC 2.7.2.11). Catalysed by glutamate 5-kinase: proB (CULC0102_1799).
(2) L-Glutamyl 5-phosphate <=> L-Glutamate 5-semialdehyde. L-Glutamate 5-semialdehyde + Orthophosphate + NADP+ <=> L-Glutamyl 5-phosphate + NADPH + H+ (R03313, EC 1.2.1.41). Catalysed by glutamate-5-semialdehyde dehydrogenase: proA (CULC0102_1795).
(3) L-Glutamate 5-semialdehyde <=> (S)-1-Pyrroline-5-carboxylate. L-Glutamate 5-semialdehyde <=> (S)-1-Pyrroline-5-carboxylate + H2O (R03314). Non-enzymatic.
(4) (S)-1-Pyrroline-5-carboxylate <=> L-Proline. L-Proline + NADP+ <=> (S)-1-Pyrroline-5-carboxylate + NADPH + H+ (R01251, EC 1.5.1.2). Catalysed by pyrroline-5-carboxylate reductase: proC (CULC0102_0357).

This pathway is Metabolic pathways - Corynebacterium ulcerans 0102.
KEGG pathway cue01100
